Butanoate metabolism in Cupriavidus gilardii
Subsystem of 82541.19 (emmamglass/ProbioticsAndWomensHealth), a genome-scale metabolic model of Cupriavidus gilardii. It holds 11 reactions and 8 genes.
The model file names no subsystems; reactions are grouped by the subsystem or pathway that their identifiers have in BiGG, VMH, KEGG or MetaCyc, so a group may be only a fragment of its pathway.
Gene identifiers with a prefix, such as mpq:ABA45_14380, appear to be sequence matches in KEGG and can belong to other species.

reaction | equation | compartment | EC | gene rule | PMID
rxn01686_c: (S,S)-Butane-2,3-diol:NAD+ oxidoreductase | (S,S)-2,3-Butanediol + NAD ⇌ NADH + H+ + ACTN | cytosol | 1.1.1.76 | mpq:ABA45_14380 | -
rxn01685_c: Acetoin:NAD+ oxidoreductase | ACTN + NAD ⇌ DTYL + NADH + H+ | cytosol | 1.1.1.-, 1.1.1.304, 1.1.1.5 | mpq:ABA45_14380 | -
rxn15373_c: (R)-Acetoin:NAD+ oxidoreductase | (-)-acetoin + NAD ⇌ NADH + H+ + DTYL | cytosol | 1.1.1.303 | mpq:ABA45_14380 | -
rxn02112_c: (R,R)-Butane-2,3-diol:NAD+ oxidoreductase | BDOH + NAD ⇌ NADH + H+ + ACTN | cytosol | 1.1.1.4 | mpq:ABA45_14380 | -
rxn38972_c: 4-Hydroxybutanoate:NAD+ oxidoreductase | NADH + H+ + 4-Oxobutanoate ⇌ 4-Hydroxybutanoate + NAD | cytosol | 1.1.1.61, 1.2.1.16 | cgd:CR3_1469 | -
rxn25216_c: RXN-8889 | Acetyl-CoA + 4-Hydroxybutanoate ⇌ 4-Hydroxybutyryl-CoA + Acetate | cytosol | 2.8.3.- | mhi:Mhar_0842 | -
rxn00871_c: Butanoyl-Coa:Phosphate Butanoyltransferase | Phosphate + Butyryl-CoA ⇌ Butanoylphosphate + CoA | cytosol | 2.3.1.19 | gem:GM21_1110 | -
rxn00988_c: Acetoacetate:CoA ligase (AMP-forming) | ATP + CoA + Acetoacetate → PPi + AMP + H+ + Acetoacetyl-CoA | cytosol | 6.2.1.16 | cgd:CR3_0539 | -
rxn00038_c: (R)-3-((R)-3-Hydroxybutanoyloxy)-butanoate hydroxybutanoylhydrolase | (R)-3-((R)-3-Hydroxybutanoyloxy)butanoate + H2O → 2 (R)-3-Hydroxybutanoate + H+ | cytosol | 3.1.1.22 | cgd:CR3_1108 | -
rxn00803_c: Maleate cis-trans-isomerase | Maleate ⇌ Fumarate | cytosol | 5.2.1.1 | cgd:CR3_3009 | -
rxn00160_c: (R)-Malate:NAD+ oxidoreductase (decarboxylating) | D-Malate + NAD ⇌ NADH + CO2 + Pyruvate | cytosol | 1.1.1.83 | cgd:CR3_0395 | -

Genes: mpq:ABA45_14380, cgd:CR3_1469, gem:GM21_1110, cgd:CR3_0539, mhi:Mhar_0842, cgd:CR3_1108, cgd:CR3_3009, cgd:CR3_0395